Glycerolipid metabolism - Bradyrhizobium brasilense 5G1B
KEGG pathway baut00561
Organism: Bradyrhizobium brasilense 5G1B (Prokaryotes > Bacteria > Alphaproteobacteria > Bradyrhizobium)
Genes are placed on KEGG's reference pathway by orthology. The organism may not use every step.
Class: Metabolism > Lipid metabolism

[Reactions]
- 1-Acyl-sn-glycerol 3-phosphate => Phosphatidate. Phosphatidate + CoA <=> 1-Acyl-sn-glycerol 3-phosphate + Acyl-CoA (R02241, EC 2.3.1.51). Catalysed by 1-acyl-sn-glycerol-3-phosphate acyltransferase: QA635_05885.
- 1,2-Diacyl-sn-glycerol => Triacylglycerol. Triacylglycerol + CoA <=> 1,2-Diacyl-sn-glycerol + Acyl-CoA (R02251, EC 2.3.1.20). Catalysed by wax synthase / diacylglycerol O-acyltransferase: QA635_29120.
- Glycerol => sn-Glycerol 3-phosphate. ATP + Glycerol <=> ADP + sn-Glycerol 3-phosphate (R00847, EC 2.7.1.30). Catalysed by glycerol kinase: glpK (QA635_04980).
- Acyl phosphate + sn-Glycerol 3-phosphate => 1-Acyl-sn-glycerol 3-phosphate. Acyl phosphate + sn-Glycerol 3-phosphate <=> 1-Acyl-sn-glycerol 3-phosphate + Orthophosphate (R12241, EC 2.3.1.275). Catalysed by acyl phosphate:glycerol-3-phosphate acyltransferase: plsY (QA635_17635), plsY (QA635_20000).
- 1,2-Diacyl-sn-glycerol => Phosphatidate. ATP + 1,2-Diacyl-sn-glycerol <=> ADP + Phosphatidate (R02240, EC 2.7.1.107). Catalysed by diacylglycerol kinase (ATP): QA635_25865.
- 1,2-Diacyl-sn-glycerol => 1,2-Diacyl-3-alpha-D-glucosyl-sn-glycerol. UDP-glucose + 1,2-Diacyl-sn-glycerol <=> UDP + 1,2-Diacyl-3-alpha-D-glucosyl-sn-glycerol (R10850, EC 2.4.1.337). Catalysed by 1,2-diacylglycerol 3-alpha-glucosyltransferase/glucuronosyltransferase: QA635_13215, QA635_15960.
- Glycerone => Glycerone phosphate. Phosphoenolpyruvate + Glycerone <=> Pyruvate + Glycerone phosphate (R01012, EC 2.7.1.121). Catalysed by phosphoenolpyruvate---glycerone phosphotransferase subunit DhaK: dhaK (QA635_12430); phosphoenolpyruvate---glycerone phosphotransferase subunit DhaL: dhaL (QA635_12405).
- D-Glyceraldehyde <=> D-Glycerate. D-Glyceraldehyde + NAD+ + H2O <=> D-Glycerate + NADH + H+ (R01752, EC 1.2.1.3). Catalysed by aldehyde dehydrogenase (NAD+): QA635_07720, QA635_29355, QA635_29425, QA635_31410, QA635_36595.
- D-Glycerate => 2-Phospho-D-glycerate. D-Glycerate + ATP <=> 2-Phospho-D-glycerate + ADP (R08572, EC 2.7.1.165). Catalysed by glycerate 2-kinase: QA635_26515, QA635_39330.
- Acyl-[acyl-carrier protein] => Acyl phosphate. Acyl-[acyl-carrier protein] + Orthophosphate <=> Acyl phosphate + Acyl-carrier protein (R12240, EC 2.3.1.274). Catalysed by phosphate acyltransferase: plsX (QA635_20455).
